Fatty acid degradation in an organism or community that the file does not name
Subsystem of workspaceFinalTests12thSep (franciscozorrilla/Chalmers-iGEM2018), a genome-scale metabolic model of an organism or community that the file does not name. It holds 70 reactions and 23 genes.

1. acetyl-CoA C-acyltransferase (palmitoyl-CoA) (r_0100), EC 2.3.1.16
   3-oxooctadecanoyl-CoA + coenzyme A -> acetyl-CoA + palmitoyl-CoA  (system)
   Genes: KQC43355.1
   Note: Reaction included by getModelFromHomology

2. acetyl-CoA C-acetyltransferase (r_0103), EC 2.3.1.9
   2 acetyl-CoA -> acetoacetyl-CoA + coenzyme A  (system)
   Genes: KQC40596.1
   Note: Reaction included by getModelFromHomology

3. acetyl-CoA C-acyltransferase (acetyl-CoA) (r_2283), EC 2.3.1.16
   acetoacetyl-CoA + coenzyme A -> 2 acetyl-CoA  (system)
   Genes: KQC43355.1
   Note: Reaction included by getModelFromHomology

4. acyl-CoA oxidase (hexadecanoyl-CoA) (r_0123), EC 1.3.3.6
   oxygen + palmitoyl-CoA -> hexadec-2-enoyl-CoA + hydrogen peroxide  (system)
   Genes: KQC44054.1
   Note: Reaction included by getModelFromHomology

5. fatty-acid--CoA ligase (hexadecanoate) (r_0402), EC 6.2.1.3
   ATP + coenzyme A + palmitate <-> AMP + diphosphate + palmitoyl-CoA  (system)
   Genes: KQC40859.1 or KQC41996.1 or KQC43218.1 or KQC44326.1
   Note: Reaction included by getModelFromHomology

6. acetyl-CoA C-acyltransferase (tetracosanoyl-CoA) (r_0101), EC 2.3.1.16
   3-oxohexacosanoyl-CoA + coenzyme A -> acetyl-CoA + tetracosanoyl-CoA  (system)
   Genes: KQC43355.1
   Note: Reaction included by getModelFromHomology

7. fatty-acid--CoA ligase (lignoceric acid), cell envelope (r_2211), EC 6.2.1.3
   ATP + coenzyme A + lignoceric acid <-> AMP + diphosphate + tetracosanoyl-CoA  (system)
   Genes: KQC40859.1 or KQC41996.1 or KQC43218.1 or KQC45457.1
   Note: Reaction included by getModelFromHomology

8. acyl-CoA oxidase (tetracosanoyl-CoA) (r_2241), EC 1.3.3.6
   oxygen + tetracosanoyl-CoA -> hydrogen peroxide + trans-tetracos-2-enoyl-CoA  (system)
   Genes: KQC44054.1
   Note: Reaction included by getModelFromHomology

9. acetyl-CoA C-acyltransferase (myristoyl-CoA) (r_0102), EC 2.3.1.16
   3-oxopalmitoyl-CoA + coenzyme A -> acetyl-CoA + myristoyl-CoA  (system)
   Genes: KQC43355.1
   Note: Reaction included by getModelFromHomology

10. acyl-CoA oxidase (tetradecanoyl-CoA) (r_0125), EC 1.3.3.6
   myristoyl-CoA + oxygen -> hydrogen peroxide + trans-tetradec-2-enoyl-CoA  (system)
   Genes: KQC44054.1
   Note: Reaction included by getModelFromHomology

11. fatty-acid--CoA ligase (tetradecanoate) (r_0412), EC 6.2.1.3
   ATP + coenzyme A + myristate <-> AMP + diphosphate + myristoyl-CoA  (system)
   Genes: KQC40859.1 or KQC41996.1 or KQC43218.1 or KQC44326.1
   Note: Reaction included by getModelFromHomology

12. acetyl-CoA C-acyltransferase (lauroyl-CoA) (r_0105), EC 2.3.1.16
   3-oxotetradecanoyl-CoA + coenzyme A -> acetyl-CoA + lauroyl-CoA  (system)
   Genes: KQC43355.1
   Note: Reaction included by getModelFromHomology

13. acyl-CoA oxidase (dodecanoyl-CoA) (r_0121), EC 1.3.3.6
   lauroyl-CoA + oxygen -> hydrogen peroxide + trans-dodec-2-enoyl-CoA  (system)
   Genes: KQC44054.1
   Note: Reaction included by getModelFromHomology

14. fatty-acid--CoA ligase (dodecanoate) (r_0400), EC 6.2.1.3
   ATP + coenzyme A + laurate <-> AMP + diphosphate + lauroyl-CoA  (system)
   Genes: KQC40859.1 or KQC41996.1 or KQC43218.1 or KQC44326.1
   Note: Reaction included by getModelFromHomology

15. acetyl-CoA C-acyltransferase (octanoyl-CoA) (r_0106), EC 2.3.1.16
   3-oxodecanoyl-CoA + coenzyme A -> acetyl-CoA + octanoyl-CoA  (system)
   Genes: KQC43355.1
   Note: Reaction included by getModelFromHomology

16. fatty-acid--CoA ligase (octanoate) (r_0410), EC 6.2.1.3
   ATP + coenzyme A + octanoate <-> AMP + diphosphate + octanoyl-CoA  (system)
   Genes: KQC44326.1
   Note: Reaction included by getModelFromHomology

17. acyl-CoA oxidase (octanoyl-CoA) (r_2238), EC 1.3.3.6
   octanoyl-CoA + oxygen -> hydrogen peroxide + trans-oct-2-enoyl-CoA  (system)
   Genes: KQC44054.1
   Note: Reaction included by getModelFromHomology

18. acetyl-CoA C-acyltransferase (decanoyl-CoA) (r_0107), EC 2.3.1.16
   3-oxolauroyl-CoA + coenzyme A -> acetyl-CoA + decanoyl-CoA  (system)
   Genes: KQC43355.1
   Note: Reaction included by getModelFromHomology

19. acyl-CoA oxidase (decanoyl-CoA) (r_0120), EC 1.3.3.6
   decanoyl-CoA + oxygen -> hydrogen peroxide + trans-dec-2-enoyl-CoA  (system)
   Genes: KQC44054.1
   Note: Reaction included by getModelFromHomology

20. fatty-acid--CoA ligase (decanoate) (r_0399), EC 6.2.1.3
   ATP + coenzyme A + decanoate <-> AMP + decanoyl-CoA + diphosphate  (system)
   Genes: KQC44326.1
   Note: Reaction included by getModelFromHomology

21. aldehyde dehydrogenase (2-methylbutanol, NAD) (r_0166), EC 1.1.1.-, 1.1.1.1, 1.1.1.284
   2-methylbutanal + H+ + NADH -> 2-methylbutanol + NAD  (system)
   Genes: KQC41216.1 or KQC41839.1 or KQC42048.1 or KQC44098.1 or KQC45115.1 or KQC45551.1
   Note: Reaction included by getModelFromHomology

22. aldehyde dehydrogenase (2-phenylethanol, NAD) (r_0169), EC 1.1.1.-, 1.1.1.1, 1.1.1.284
   H+ + NADH + phenylacetaldehyde -> 2-phenylethanol + NAD  (system)
   Genes: KQC41216.1 or KQC41839.1 or KQC42048.1 or KQC44098.1 or KQC45115.1 or KQC45551.1
   Note: Reaction included by getModelFromHomology

23. aldehyde dehydrogenase (indole-3-acetaldehyde, NAD) (r_0176), EC 1.2.1.5
   H2O + indol-3-ylacetaldehyde + NAD -> 2 H+ + indole-3-acetate + NADH  (system)
   Genes: KQC40567.1 or KQC40810.1 or KQC41919.1 or KQC41920.1 or KQC44387.1
   Note: Reaction included by getModelFromHomology

24. aldehyde dehydrogenase (isoamyl alcohol, NAD) (r_0179), EC 1.1.1.-, 1.1.1.1, 1.1.1.284
   3-methylbutanal + H+ + NADH -> isoamylol + NAD  (system)
   Genes: KQC41216.1 or KQC41839.1 or KQC42048.1 or KQC44098.1 or KQC45115.1 or KQC45551.1
   Note: Reaction included by getModelFromHomology

25. aldehyde dehydrogenase (isobutyl alcohol, NAD) (r_0182), EC 1.1.1.-, 1.1.1.1, 1.1.1.284
   H+ + isobutyraldehyde + NADH -> isobutanol + NAD  (system)
   Genes: KQC41216.1 or KQC41839.1 or KQC42048.1 or KQC44098.1 or KQC45115.1 or KQC45551.1
   Note: Reaction included by getModelFromHomology

26. aldehyde dehydrogenase (tryptophol, NAD) (r_0186), EC 1.1.1.-, 1.1.1.1, 1.1.1.284
   H+ + indol-3-ylacetaldehyde + NADH -> NAD + tryptophol  (system)
   Genes: KQC41216.1 or KQC41839.1 or KQC42048.1 or KQC44098.1 or KQC45115.1 or KQC45551.1
   Note: Reaction included by getModelFromHomology

27. Aminobutyraldehyde dehydrogenase (r_0201), EC 1.2.1.5
   4-aminobutanal + H2O + NAD -> gamma-aminobutyrate + 2 H+ + NADH  (system)
   Genes: KQC40567.1 or KQC40810.1 or KQC41919.1 or KQC41920.1 or KQC44387.1
   Note: Reaction included by getModelFromHomology

28. formaldehyde dehydrogenase (r_0443), EC 1.1.1.-, 1.1.1.1, 1.1.1.284
   formaldehyde + glutathione + NAD -> H+ + NADH + S-formylglutathione  (system)
   Genes: KQC45115.1
   Note: Reaction included by getModelFromHomology

29. N-formyltyrosine oxidase (r_0763), EC 1.14.14.-
   H+ + 2 N-formyl-L-tyrosine + NADPH -> N,N'-diformyldityrosine + NADP(+)  (system)
   Genes: KQC44599.1 and KQC44598.1
   Note: Reaction included by getModelFromHomology

30. aldehyde dehydrogenase (acetaldehyde, NADP) (r_0173), EC 1.2.1.4, 1.2.1.5
   acetaldehyde + H2O + NADP(+) -> acetate + 2 H+ + NADPH  (system)
   Genes: KQC40567.1 or KQC40810.1 or KQC41919.1 or KQC41920.1 or KQC44387.1
   Note: Reaction included by getModelFromHomology

31. aldehyde dehydrogenase (indole-3-acetaldehyde, NADP) (r_0177), EC 1.2.1.4, 1.2.1.5
   H2O + indol-3-ylacetaldehyde + NADP(+) -> 2 H+ + indole-3-acetate + NADPH  (system)
   Genes: KQC40567.1 or KQC40810.1 or KQC41919.1 or KQC41920.1 or KQC44387.1
   Note: Reaction included by getModelFromHomology

32. phytoceramidase (r_0920), EC 1.14.14.-
   cerotic acid + phytosphingosine -> ceramide-2 (C26)  (system)
   Genes: KQC44599.1
   Note: Reaction included by getModelFromHomology

33. fatty-acid--CoA ligase (hexadecenoate), ER membrane (r_2197), EC 6.2.1.3
   ATP + coenzyme A + palmitoleate <-> AMP + diphosphate + palmitoleoyl-CoA(4-)  (system)
   Genes: KQC40859.1 or KQC41996.1 or KQC43218.1 or KQC44326.1
   Note: Reaction included by getModelFromHomology

34. acyl-CoA oxidase (palmitoleoyl-CoA) (r_2242), EC 1.3.3.6
   oxygen + palmitoleoyl-CoA(4-) -> hydrogen peroxide + trans-2,cis-9-hexadecadienoyl-CoA  (system)
   Genes: KQC44054.1
   Note: Reaction included by getModelFromHomology

35. fatty-acid--CoA ligase (octadecanoate), ER membrane (r_2198), EC 6.2.1.3
   ATP + coenzyme A + stearate <-> AMP + diphosphate + stearoyl-CoA  (system)
   Genes: KQC40859.1 or KQC41996.1 or KQC43218.1 or KQC44326.1
   Note: Reaction included by getModelFromHomology

36. acyl-CoA oxidase (octadecanoyl-CoA) (r_0124), EC 1.3.3.6
   oxygen + stearoyl-CoA -> hydrogen peroxide + trans-octadec-2-enoyl-CoA  (system)
   Genes: KQC44054.1
   Note: Reaction included by getModelFromHomology

37. fatty-acid--CoA ligase (octadecenoate), ER membrane (r_2199), EC 6.2.1.3
   ATP + coenzyme A + oleate <-> AMP + diphosphate + oleoyl-CoA  (system)
   Genes: KQC40859.1 or KQC41996.1 or KQC43218.1 or KQC44326.1
   Note: Reaction included by getModelFromHomology

38. acyl-CoA oxidase (oleoyl-CoA) (r_2245), EC 1.3.3.6
   oleoyl-CoA + oxygen -> hydrogen peroxide + trans-2,cis-9-octadecadienoyl-CoA  (system)
   Genes: KQC44054.1
   Note: Reaction included by getModelFromHomology

39. fatty-acid--CoA ligase (arachidate), cell envelope (r_2209), EC 6.2.1.3
   ATP + coenzyme A + arachidate <-> AMP + diphosphate + icosanoyl-CoA  (system)
   Genes: KQC40859.1 or KQC41996.1 or KQC43218.1
   Note: Reaction included by getModelFromHomology

40. acyl-CoA oxidase (icosanoyl-CoA) (r_2239), EC 1.3.3.6
   oxygen + icosanoyl-CoA -> hydrogen peroxide + trans-icos-2-enoyl-CoA  (system)
   Genes: KQC44054.1
   Note: Reaction included by getModelFromHomology

41. fatty-acid--CoA ligase (behenate), cell envelope (r_2210), EC 6.2.1.3
   ATP + coenzyme A + behenate <-> AMP + diphosphate + docosanoyl-CoA  (system)
   Genes: KQC40859.1 or KQC41996.1 or KQC43218.1 or KQC45457.1
   Note: Reaction included by getModelFromHomology

42. acyl-CoA oxidase (docosanoyl-CoA) (r_2240), EC 1.3.3.6
   oxygen + docosanoyl-CoA -> hydrogen peroxide + trans-docos-2-enoyl-CoA  (system)
   Genes: KQC44054.1
   Note: Reaction included by getModelFromHomology

43. fatty-acid--CoA ligase (cerotic acid), cell envelope (r_2212), EC 6.2.1.3
   ATP + cerotic acid + coenzyme A <-> AMP + diphosphate + hexacosanoyl-CoA  (system)
   Genes: KQC40859.1 or KQC41996.1 or KQC43218.1 or KQC45457.1
   Note: Reaction included by getModelFromHomology

44. acyl-CoA oxidase (hexacosanoyl-CoA) (r_0122), EC 1.3.3.6
   hexacosanoyl-CoA + oxygen -> hydrogen peroxide + trans-hexacos-2-enoyl-CoA  (system)
   Genes: KQC44054.1
   Note: Reaction included by getModelFromHomology

45. acetyl-CoA C-acyltransferase (butanoyl-CoA) (r_2284), EC 2.3.1.16
   coenzyme A + 3-oxohexanoyl-CoA -> acetyl-CoA + butanoyl-CoA  (system)
   Genes: KQC43355.1
   Note: Reaction included by getModelFromHomology

46. acyl-CoA oxidase (butanoyl-CoA) (r_2236), EC 1.3.3.6
   oxygen + butanoyl-CoA -> hydrogen peroxide + but-2-enoyl-CoA  (system)
   Genes: KQC44054.1
   Note: Reaction included by getModelFromHomology

47. acetyl-CoA C-acyltransferase (hexanoyl-CoA) (r_2285), EC 2.3.1.16
   coenzyme A + 3-oxooctanoyl-CoA -> acetyl-CoA + hexanoyl-CoA  (system)
   Genes: KQC43355.1
   Note: Reaction included by getModelFromHomology

48. acyl-CoA oxidase (hexanoyl-CoA) (r_2237), EC 1.3.3.6
   oxygen + hexanoyl-CoA -> hydrogen peroxide + trans-hex-2-enoyl-CoA  (system)
   Genes: KQC44054.1
   Note: Reaction included by getModelFromHomology

49. acetyl-CoA C-acyltransferase (stearoyl-CoA) (r_2286), EC 2.3.1.16
   coenzyme A + 3-oxoicosanoyl-CoA -> acetyl-CoA + stearoyl-CoA  (system)
   Genes: KQC43355.1
   Note: Reaction included by getModelFromHomology

50. acetyl-CoA C-acyltransferase (icosanoyl-CoA) (r_2287), EC 2.3.1.16
   coenzyme A + 3-oxodocosanoyl-CoA -> acetyl-CoA + icosanoyl-CoA  (system)
   Genes: KQC43355.1
   Note: Reaction included by getModelFromHomology

51. acetyl-CoA C-acyltransferase (docosanoyl-CoA) (r_2288), EC 2.3.1.16
   coenzyme A + 3-oxotetracosanoyl-CoA -> acetyl-CoA + docosanoyl-CoA  (system)
   Genes: KQC43355.1
   Note: Reaction included by getModelFromHomology

52. acetyl-CoA C-acyltransferase (cis-tetradec-7-enoyl-CoA) (r_2289), EC 2.3.1.16
   coenzyme A + 3-oxo-cis-hexadec-9-enoyl-CoA -> acetyl-CoA + cis-tetradec-7-enoyl-CoA  (system)
   Genes: KQC43355.1
   Note: Reaction included by getModelFromHomology

53. acyl-CoA oxidase (cis-tetradec-7-enoyl-CoA) (r_2243), EC 1.3.3.6
   oxygen + cis-tetradec-7-enoyl-CoA -> hydrogen peroxide + trans-2,cis-7-tetradecadienoyl-CoA  (system)
   Genes: KQC44054.1
   Note: Reaction included by getModelFromHomology

54. acetyl-CoA C-acyltransferase (cis-dodec-5-enoyl-CoA) (r_2290), EC 2.3.1.16
   coenzyme A + 3-oxo-cis-tetradec-7-enoyl-CoA -> acetyl-CoA + cis-dodec-5-enoyl-CoA  (system)
   Genes: KQC43355.1
   Note: Reaction included by getModelFromHomology

55. acyl-CoA oxidase (cis-dodec-5-enoyl-CoA) (r_2244), EC 1.3.3.6
   oxygen + cis-dodec-5-enoyl-CoA -> hydrogen peroxide + trans-2,cis-5-dodecadienoyl-CoA  (system)
   Genes: KQC44054.1
   Note: Reaction included by getModelFromHomology

56. delta3,delta2-enoyl-CoA isomerase (trans-2,cis-5-dodecadienoyl-CoA) (r_2296), EC 5.3.3.8
   trans-2,cis-5-dodecadienoyl-CoA -> trans-3,cis-5-dodecadienoyl-CoA  (system)
   Genes: KQC40980.1 or KQC42371.1
   Note: Reaction included by getModelFromHomology

57. acetyl-CoA C-acyltransferase (cis-dec-3-enoyl-CoA) (r_2291), EC 2.3.1.16
   coenzyme A + 3-oxo-cis-dodec-5-enoyl-CoA -> acetyl-CoA + cis-dec-3-enoyl-CoA  (system)
   Genes: KQC43355.1
   Note: Reaction included by getModelFromHomology

58. delta3,delta2-enoyl-CoA isomerase (cis-dec-3-enoyl-CoA) (r_2295), EC 5.3.3.8
   cis-dec-3-enoyl-CoA -> trans-dec-2-enoyl-CoA  (system)
   Genes: KQC40980.1 or KQC42371.1
   Note: Reaction included by getModelFromHomology

59. acetyl-CoA C-acyltransferase (cis-hexadec-7-enoyl-CoA) (r_2292), EC 2.3.1.16
   coenzyme A + 3-oxo-cis-octadec-9-enoyl-CoA -> acetyl-CoA + cis-hexadec-7-enoyl-CoA  (system)
   Genes: KQC43355.1
   Note: Reaction included by getModelFromHomology

60. acyl-CoA oxidase (cis-hexadec-7-enoyl-CoA) (r_2246), EC 1.3.3.6
   oxygen + cis-hexadec-7-enoyl-CoA -> hydrogen peroxide + trans-2,cis-7-hexadecadienoyl-CoA  (system)
   Genes: KQC44054.1
   Note: Reaction included by getModelFromHomology

61. acetyl-CoA C-acyltransferase (cis-tetradec-5-enoyl-CoA) (r_2293), EC 2.3.1.16
   coenzyme A + 3-oxo-cis-hexadec-7-enoyl-CoA -> acetyl-CoA + cis-tetradec-5-enoyl-CoA  (system)
   Genes: KQC43355.1
   Note: Reaction included by getModelFromHomology

62. acyl-CoA oxidase (cis-tetradec-5-enoyl-CoA) (r_2247), EC 1.3.3.6
   oxygen + cis-tetradec-5-enoyl-CoA -> hydrogen peroxide + trans-2,cis-5-tetradecadienoyl-CoA  (system)
   Genes: KQC44054.1
   Note: Reaction included by getModelFromHomology

63. delta3,delta2-enoyl-CoA isomerase (trans-2,cis-5-tetradecadienoyl-CoA) (r_2299), EC 5.3.3.8
   trans-2,cis-5-tetradecadienoyl-CoA -> trans-3,cis-5-tetradecadienoyl-CoA  (system)
   Genes: KQC40980.1 or KQC42371.1
   Note: Reaction included by getModelFromHomology

64. acetyl-CoA C-acyltransferase (cis-dodec-3-enoyl-CoA) (r_2294), EC 2.3.1.16
   coenzyme A + 3-oxo-cis-tetradec-5-enoyl-CoA -> acetyl-CoA + cis-dodec-3-enoyl-CoA  (system)
   Genes: KQC43355.1
   Note: Reaction included by getModelFromHomology

65. delta3,delta2-enoyl-CoA isomerase (cis-dodec-3-enoyl-CoA) (r_2298), EC 5.3.3.8
   cis-dodec-3-enoyl-CoA -> trans-dodec-2-enoyl-CoA  (system)
   Genes: KQC40980.1 or KQC42371.1
   Note: Reaction included by getModelFromHomology

66. delta3,delta2-enoyl-CoA isomerase (trans-dodec-3-enoyl-CoA) (r_2297), EC 5.3.3.8
   trans-dodec-3-enoyl-CoA -> trans-dodec-2-enoyl-CoA  (system)
   Genes: KQC40980.1 or KQC42371.1
   Note: Reaction included by getModelFromHomology

67. delta3,delta2-enoyl-CoA isomerase (trans-tetradec-3-enoyl-CoA) (r_2300), EC 5.3.3.8
   trans-tetradec-3-enoyl-CoA -> trans-tetradec-2-enoyl-CoA  (system)
   Genes: KQC40980.1 or KQC42371.1
   Note: Reaction included by getModelFromHomology

68. alcohol dehydrogenase (ethanol to acetaldehyde) (r_0163), EC 1.1.1.1
   ethanol + NAD -> acetaldehyde + H+ + NADH  (system)
   Genes: KQC41216.1 or KQC41839.1 or KQC42048.1 or KQC45551.1
   Note: Reaction included by getModelFromHomology

69. mitochondrial alcohol dehydrogenase (r_0165), EC 1.1.1.1
   acetaldehyde + H+ + NADH -> ethanol + NAD  (system)
   Genes: KQC41216.1 or KQC41839.1 or KQC42048.1 or KQC44098.1 or KQC45551.1
   Note: Reaction included by getModelFromHomology

70. aldehyde dehydrogenase (acetylaldehyde, NAD) (r_0174), EC 1.2.1.5
   acetaldehyde + H2O + NAD -> acetate + 2 H+ + NADH  (system)
   Genes: KQC40567.1 or KQC40810.1 or KQC41919.1 or KQC41920.1 or KQC44387.1
   Note: Reaction included by getModelFromHomology

Genes: KQC43355.1, KQC40596.1, KQC44054.1, KQC41216.1, KQC41839.1, KQC42048.1, KQC45551.1, KQC44098.1, KQC45115.1, KQC40567.1, KQC40810.1, KQC41919.1, KQC41920.1, KQC44387.1, KQC44326.1, KQC40859.1, KQC41996.1, KQC43218.1, KQC44599.1, KQC44598.1, KQC45457.1, KQC40980.1, KQC42371.1